1283.980 (emmamglass/PATHGENN): Drug metabolism - cytochrome P450
Organism: Staphylococcus haemolyticus
4 reactions and 7 genes.
The model file names no subsystems; reactions are grouped by the subsystem or pathway that their identifiers have in BiGG, VMH, KEGG or MetaCyc, so a group may be only a fragment of its pathway.
Gene identifiers with a prefix, such as hsi:BOX17_13615, appear to be sequence matches in KEGG and can belong to other species.

- Aldophosphamide + GSH <-> 4-Glutathionyl cyclophosphamide + H2O in the cytosol. 4-Glutathionyl Cyclophosphamide Hydrolase (EC 2.5.1.18), encoded by hsi:BOX17_13615 or sas:SAS0873 or abs:AZOBR_p1130155.
- 2-Phenyl-1,3-propanediol monocarbamate + NAD <-> 3-Carbamoyl-2-phenylpropionaldehyde + NADH + H+ in the cytosol. 2-phenyl-1,3-propanediol monocarbamate:NAD+ oxidoreductase (EC 1.1.1.1), encoded by sha:SH0373 or efa:EF0111 or std:SPPN_10495 or reh:H16_B1699.
- 4-Hydroxy-5-phenyltetrahydro-1,3-oxazin-2-one + NAD -> 5-Phenyl-1,3-oxazinane-2,4-dione + NADH + H+ in the cytosol. 4-hydroxy-5-phenyltetrahydro-1,3-oxazin-2-one:NAD+ oxidoreductase (EC 1.1.1.1), encoded by sha:SH0373 or efa:EF0111 or std:SPPN_10495 or reh:H16_B1699.
- NADH + H+ + Aldophosphamide <-> Alcophosphamide + NAD in the cytosol. alcophosphamide:NAD+ oxidoreductase (EC 1.1.1.1), encoded by sha:SH0373 or efa:EF0111 or std:SPPN_10495 or reh:H16_B1699.